Cardiolipin Biosynthesis CL(18:4(6Z,9Z,12Z,15Z)/16:1(9Z)/18:4(6Z,9Z,12Z,15Z)/16:0) (SMP0297417)

Organism: Mus musculus
Category: Metabolite Pathway / Metabolic

Summary:
Cardiolipin (CL) is an important component of the inner mitochondrial membrane where it constitutes about 20% of the total lipid composition. It is essential for the optimal function of numerous enzymes that are involved in mitochondrial energy metabolism (Wikipedia). Cardiolipin biosynthesis occurs mainly in the mitochondria, but there also exists an alternative synthesis route for CDP-diacylglycerol that takes place in the endoplasmic reticulum. This second route may supplement this pathway. All membrane-localized enzymes are coloured dark green in the image. First, dihydroxyacetone phosphate (or glycerone phosphate) from glycolysis is used by the cytosolic enzyme glycerol-3-phosphate dehydrogenase [NAD(+)] to synthesize sn-glycerol 3-phosphate. Second, the mitochondrial outer membrane enzyme glycerol-3-phosphate acyltransferase esterifies an acyl-group to the sn-1 position of sn-glycerol 3-phosphate to form 1-acyl-sn-glycerol 3-phosphate (lysophosphatidic acid or LPA). Third, the enzyme 1-acyl-sn-glycerol-3-phosphate acyltransferase converts LPA into phosphatidic acid (PA or 1,2-diacyl-sn-glycerol 3-phosphate) by esterifying an acyl-group to the sn-2 position of the glycerol backbone. PA is then transferred to the inner mitochondrial membrane to continue cardiolipin synthesis. Fourth, magnesium-dependent phosphatidate cytidylyltransferase catalyzes the conversion of PA into CDP-diacylglycerol. Fifth, CDP-diacylglycerol--glycerol-3-phosphate 3-phosphatidyltransferase synthesizes phosphatidylglycerophosphate (PGP). Sixth, phosphatidylglycerophosphatase and protein-tyrosine phosphatase dephosphorylates PGP to form phosphatidylglycerol (PG). Last, cardiolipin synthase catalyzes the synthesis of cardiolipin by transferring a phosphatidyl group from a second CDP-diacylglycerol to PG. It requires a divalent metal cation cofactor.

References:
PMID 3027100, PMID 3755721, PMID 3015943, PMID 1721057, PMID 16682971, PMID 16141072